Gut microbiome atlas model msp_0935: Amino sugar and nucleotide sugar metabolism
Organism: Peptostreptococcus anaerobius (metagenomic species pangenome msp_0935)
17 reactions.
The model file names no subsystems; reactions are grouped by the subsystem or pathway that their identifiers have in BiGG, VMH, KEGG or MetaCyc, so a group may be only a fragment of its pathway.

- H2O + Chitobiose → 2 N-Acetyl-D-glucosamine in the cytosol. Hexosaminidase (EC 3.2.1.52), no gene assigned.
- H2O + N-Acetyl-D-glucosamine 6-phosphate → Acetate + D-Glucosamine phosphate in the cytosol. N-Acetyl-D-glucosamine-6-phosphate amidohydrolase (EC 3.5.1.25), no gene assigned.
- H2O + D-Glucosamine phosphate ⇌ NH3 + D-fructose-6-phosphate in the cytosol. D-Glucosamine-6-phosphate ketol-isomerase(deaminating) (EC 3.5.99.6), no gene assigned.
- D-Glucosamine1-phosphate ⇌ D-Glucosamine phosphate in the cytosol. D-Glucosamine 1-phosphate 1,6-phosphomutase (EC 5.4.2.10, 5.4.2.2), no gene assigned.
- N-Acetyl-D-glucosamine 6-phosphate ⇌ N-Acetylmannosamine 6-phosphate in the cytosol. N-Acetyl-D-glucosamine 6-phosphate 2-epimerase (EC 5.1.3.9), no gene assigned.
- H2O + Phosphoenolpyruvate + N-Acetylmannosamine 6-phosphate → Phosphate + H+ + N-Acetylneuraminate 9-phosphate in the cytosol. N-Acetylneuraminate 9-phosphate pyruvate-lyase (EC 2.5.1.56, 2.5.1.57), no gene assigned.
- CDP-glucose → H2O + CDP-4-dehydro-6-deoxy-D-glucose in the cytosol. CDPglucose 4,6-hydro-lyase (EC 4.2.1.45), no gene assigned.
- Acetyl-CoA + D-Glucosamine1-phosphate → CoA + H+ + N-Acetyl-D-glucosamine1-phosphate in the cytosol. Acetyl-CoA:D-glucosamine-1-phosphate N-acetyltransferase (EC 2.3.1.157, 2.3.1.4), no gene assigned.
- UTP + N-Acetyl-D-glucosamine1-phosphate ⇌ PPi + UDP-N-acetylglucosamine in the cytosol. UTP:N-acetyl-alpha-D-glucosamine-1-phosphate uridylyltransferase (EC 2.7.7.23), no gene assigned.
- UDP-N-acetylglucosamine ⇌ UDP-N-acetyl-D-mannosamine in the cytosol. UDP-N-acetyl-D-glucosamine 2-epimerase (EC 5.1.3.14), no gene assigned.
- H2O + UDP-N-acetyl-D-mannosamine → UDP + N-Acetyl-D-mannosamine in the cytosol. rxn01953 (EC 3.1.4.-, 5.1.3.14), no gene assigned.
- H2O + Phosphoenolpyruvate + N-Acetyl-D-mannosamine → Phosphate + H+ + Neu5Ac in the cytosol. N-Acetylneuraminate pyruvate-lyase (pyruvate-phosphorylating) (EC 2.5.1.56, 4.1.3.19), no gene assigned.
- Neu5Ac ⇌ Pyruvate + N-Acetyl-D-mannosamine in the cytosol. N-Acetylneuraminate pyruvate-lyase (EC 4.1.3.3), no gene assigned.
- H2O + 2 NAD + UDP-N-acetyl-D-mannosamine → 2 NADH + 3 H+ + UDP-N-acetyl-D-mannosaminouronate in the cytosol. UDP-N-acetyl-D-mannosamine:NAD+ 1-oxidoreductase (EC 1.1.1.-), no gene assigned.
- UDP-N-acetylglucosamine + Phosphoenolpyruvate ⇌ Phosphate + H+ + UDP-N-acetylglucosamine enolpyruvate in the cytosol. Phosphoenolpyruvate:UDP-N-acetyl-D-glucosamine (EC 2.5.1.7), no gene assigned.
- NADH + H+ + UDP-N-acetylglucosamine enolpyruvate → NAD + UDP-MurNAc in the cytosol. UDP-N-acetylmuramate:NADP+ oxidoreductase (EC 1.1.1.158), no gene assigned.
- NADPH + H+ + UDP-N-acetylglucosamine enolpyruvate → NADP + UDP-MurNAc in the cytosol. UDP-N-acetylmuramate:NADP+ oxidoreductase (EC 1.1.1.158), no gene assigned.